Fructose and mannose metabolism in Lactobacillus acidophilus DSM 20242
Subsystem of Lactobacillus acidophilus DSM 20242 (Tjmoutinho/Lactobacillus), a genome-scale metabolic model of Lactobacillus acidophilus DSM 20242. It holds 6 reactions and 6 genes.
The model file names no subsystems; reactions are grouped by the subsystem or pathway that their identifiers have in BiGG, VMH, KEGG or MetaCyc, so a group may be only a fragment of its pathway.

1. ATP:6-deoxy-L-galactose 1-phosphotransferase, EC 2.7.1.52
   ATP + L-Fucose <=> ADP + H+ + L-Fucose 1-phosphate  (cytosol)
   Genes: 1226679_._3_._peg_._1386

2. ATP:D-fructose 1-phosphotransferase, EC 2.7.1.3
   ATP + D-Fructose <=> ADP + H+ + D-fructose-1-phosphate  (cytosol)
   Genes: 1226679_._3_._peg_._1281

3. ATP:D-fructose-1-phosphate 6-phosphotransferase, EC 2.7.1.56
   ATP + D-fructose-1-phosphate <=> ADP + H+ + D-fructose-1,6-bisphosphate  (cytosol)
   Genes: 1226679_._3_._peg_._1386 or 1226679_._3_._peg_._1075

4. D-Fructose 1-phosphate D-glyceraldehyde-3-phosphate-lyase, EC 4.1.2.13
   D-fructose-1-phosphate <=> Glycerone-phosphate + D-Glyceraldehyde  (cytosol)
   Genes: 1226679_._3_._peg_._1209

5. L-Rhamnulose-1-phosphate lactaldehyde-lyase, EC 4.1.2.19
   L-Rhamnulose 1-phosphate <=> Glycerone-phosphate + L-Lactaldehyde  (cytosol)
   Genes: 1226679_._3_._peg_._217

6. ATP:D-glyceraldehyde 3-phosphotransferase, EC 2.7.1.28
   ATP + D-Glyceraldehyde <=> ADP + H+ + Glyceraldehyde3-phosphate  (cytosol)
   Genes: 1226679_._3_._peg_._333